# Glycerophospholipid metabolism - Selenomonas sp. TAMA-11512
KEGG pathway selm00564
Organism: Selenomonas sp. TAMA-11512 (Prokaryotes > Bacteria > other Bacillota > Selenomonas)
Projected from a reference pathway through KEGG orthologs, so not all of it need apply to this organism.
Only part of this genome's gene assignments is listed here.
Class: Metabolism > Lipid metabolism

[Phosphatidylethanolamine (PE) biosynthesis, PA => PS => PE (module M00093, complete in this genome)]
1. Phosphatidate => CDP-diacylglycerol. CTP + Phosphatidate <=> Diphosphate + CDP-diacylglycerol (R01799, EC 2.7.7.41). Catalysed by phosphatidate cytidylyltransferase: TAMA11512_06940.
2. CDP-diacylglycerol => Phosphatidylserine. CDP-diacylglycerol + L-Serine <=> CMP + Phosphatidylserine (R01800, EC 2.7.8.8). Catalysed by CDP-diacylglycerol---serine O-phosphatidyltransferase: pssA (TAMA11512_10780).
3. Phosphatidylserine => Phosphatidylethanolamine. Phosphatidylserine <=> Phosphatidylethanolamine + CO2 (R02055, EC 4.1.1.65). Catalysed by phosphatidylserine decarboxylase: TAMA11512_10770.

[Further reactions]
  sn-Glycerol 3-phosphate <=> Glycerone phosphate. sn-Glycerol 3-phosphate + NAD+ <=> Glycerone phosphate + NADH + H+ (R00842, EC 1.1.1.94). Catalysed by glycerol-3-phosphate dehydrogenase (NAD(P)+): TAMA11512_06580.
  1-Acyl-sn-glycerol 3-phosphate => Phosphatidate. Phosphatidate + CoA <=> 1-Acyl-sn-glycerol 3-phosphate + Acyl-CoA (R02241, EC 2.3.1.51). Catalysed by 1-acyl-sn-glycerol-3-phosphate acyltransferase: TAMA11512_11090.
  sn-Glycerol 3-phosphate <=> Glycerone phosphate. sn-Glycerol 3-phosphate + NADP+ <=> Glycerone phosphate + NADPH + H+ (R00844, EC 1.1.1.94). Catalysed by glycerol-3-phosphate dehydrogenase (NAD(P)+): TAMA11512_06580.
  sn-Glycerol 3-phosphate => CDP-glycerol. CTP + sn-Glycerol 3-phosphate <=> Diphosphate + CDP-glycerol (R00856, EC 2.7.7.39). Catalysed by glycerol-3-phosphate cytidylyltransferase: TAMA11512_22130.
  sn-Glycerol 3-phosphate => 1-Acyl-sn-glycerol 3-phosphate. Acyl phosphate + sn-Glycerol 3-phosphate <=> 1-Acyl-sn-glycerol 3-phosphate + Orthophosphate (R12241, EC 2.3.1.275). Catalysed by acyl phosphate:glycerol-3-phosphate acyltransferase: plsY (TAMA11512_11140).

[Modules complete in this genome]
  Phosphatidylethanolamine (PE) biosynthesis, PA => PS => PE (M00093)
